SRR9275195.asm1 (Gibbons-Lab/2021_microbiome_course_data): Carbohydrates and related molecules
Organism: an organism or community that the file does not name
10 reactions and 6 genes.
The model file names no subsystems; reactions are grouped by the subsystem or pathway that their identifiers have in BiGG, VMH, KEGG or MetaCyc, so a group may be only a fragment of its pathway.

reaction | equation | compartment | EC | gene rule | PMID
Aldehyde dehydrogenase  propanal  NAD | H2O + NAD+ + Propanal → 2 H+ + NADH + Propionate (n-C3:0) | cytosol | - | k141_45_166 | -
Aldehyde dehydrogenase  aminoacetaldehyde  NAD | Aminoacetaldehyde C2H5NO + H2O + NAD+ → Glycine + 2 H+ + NADH | cytosol | - | k141_45_166 | -
Aldehyde dehydrogenase  methylmalonate semialdehyde  NAD | H2O + S Methylmalonate semialdehyde + NAD+ → 2 H+ + Methylmalonate + NADH | cytosol | - | k141_45_166 | -
Aldehyde dehydrogenase  hexanal  NAD | H2O + Hexanal + NAD+ → 2 H+ + Hexanoate (n-C6:0) + NADH | cytosol | 1.2.1.3, 1.2.1.36, 1.2.1.48, 1.2.1.5 | k141_45_166 | -
Arabinose reductase | L-Arabinose + H+ + NADPH ⇌ L Arabinitol + NADP+ | cytosol | 1.1.1.2, 1.1.1.21 | k141_3_160 | -
FORAMD | Formamide + H2O → Formate + Ammonium | cytosol | 3.5.1.49 | k141_43_72 | -
Alpha N arabinofuranosidase | Alpha L Arabinan + 3 H2O → 3 L-Arabinose | extracellular space | - | k141_10_38 | -
Methyl cis aconitase | 2-Methylcitrate ⇌ Methylisocitrate | cytosol | - | - | -
Maltodextrin glucosidase  dextrin | Dextrin + 2 H2O → 2 D-Glucose | cytosol | - | k141_8_3 | -
Tartrate decarboxylase | H+ + L-tartrate → CO2 + (R)-Glycerate | cytosol | 4.1.1.73 | k141_35_49 | -

Genes: k141_45_166, k141_3_160, k141_43_72, k141_10_38, k141_8_3, k141_35_49